AGORA2 Acinetobacter pittii ANC 4052: genome-scale metabolic model of Acinetobacter pittii ANC 4052 (version 2.01)
AGORA2 reconstructs the metabolism of human-associated microbes: drafts from KBase/ModelSEED refined with the DEMETER pipeline (Heinken et al. 2023, PMID 36658342).

The model has 1730 reactions, 1466 metabolites and 905 genes. Metabolites by compartment: cytosol 1156, extracellular space 155, periplasm 155.

Subsystems (reactions, genes):
- Transport, periplasmatic: 335, 0
- Glycerophospholipid metabolism: 182, 24
- Exchange/demand reaction: 171, 105
- Fatty acid synthesis: 162, 43
- Nucleotide interconversion: 63, 41
- Valine, leucine, and isoleucine metabolism: 36, 48
- Cell wall biosynthesis: 36, 21
- Folate metabolism: 31, 28
- Lipopolysaccharide biosynthesis: 30, 13
- Arginine and proline metabolism: 29, 41
- Glycolysis/gluconeogenesis: 29, 36
- Citric acid cycle: 23, 24
- Methionine and cysteine metabolism: 22, 29
- Ubiquinone and other terpenoid-quinone biosynthesis: 21, 13
- Glycine, serine, alanine, and threonine metabolism: 21, 32
- NAD metabolism: 20, 21
- Reactions with no subsystem: 20, 12
- Phenylalanine metabolism: 19, 27
- Pyruvate metabolism: 18, 24
- Peptide metabolism: 18, 6
- Histidine metabolism: 18, 21
- Pentose phosphate pathway: 18, 16
- Biotin metabolism: 17, 9
- Purine catabolism: 16, 15
- Propanoate metabolism: 14, 21
- Vitamin B6 metabolism: 14, 13
- Vitamin B12 metabolism: 14, 11
- Thiamine metabolism: 14, 14
- Vitamin B2 metabolism: 14, 17
- Lysine metabolism: 13, 16
- Butanoate metabolism: 13, 29
- Tryptophan metabolism: 13, 21
- Terpenoid backbone biosynthesis: 13, 7
- Benzoate degradation: 12, 17
- CoA synthesis: 12, 10
- Glutamate metabolism: 12, 15
- Purine synthesis: 12, 11
- Aminosugar metabolism: 11, 12
- Alanine and aspartate metabolism: 11, 21
- Pyrimidine catabolism: 11, 8
- Glyoxylate and dicarboxylate metabolism: 11, 17
- Fatty acid oxidation: 10, 12
- Sulfur metabolism: 10, 17
- Pyrimidine synthesis: 10, 18
- Pentose and glucuronate interconversions: 9, 11
- Heme synthesis: 9, 9
- Tyrosine metabolism: 8, 20
- Urea cycle: 8, 11
- Fructose and mannose metabolism: 8, 7
- Glutathione metabolism: 7, 11
- Beta-alanine metabolism: 6, 11
- Drug metabolism: 6, 2
- Ascorbate and aldarate metabolism: 5, 4
- Nitrogen metabolism: 5, 3
- Unassigned: 5, 5
- Naphthalene degradation: 4, 4
- Others: 4, 11
- Vitamin A metabolism: 3, 7
- Galactose metabolism: 3, 4
- Tetrahydrobiopterin metabolism: 3, 3
- Cholesterol metabolism: 3, 3
- Nucleotide salvage pathway: 3, 2
- Starch and sucrose metabolism: 3, 3
- Inositol phosphate metabolism: 3, 1
- ROS detoxification: 3, 8
- Polycyclic aromatic hydrocarbon degradation: 2, 2
- Aminobenzoate degradation: 2, 3
- Methane metabolism: 2, 1
- Nucleotide sugar metabolism: 2, 1
- tRNA Charging: 2, 2
- Miscellaneous: 2, 6
- Bile acid synthesis: 2, 7
- Phosphonate and phosphinate metabolism: 1, 1
- N-glycan degradation: 1, 0
- N-glycan metabolism: 1, 0
- Biosynthesis of siderophore group nonribosomal peptides: 1, 1
- Aminophosphonate metabolism: 1, 1
- CoA catabolism: 1, 1
- Oxidative phosphorylation: 1, 1
- Selenoamino acid metabolism: 1, 1
- Zeatin biosynthesis: 1, 0

Biomass reaction biomass260: 0.0030965 10-Formyltetrahydrofolate + 0.0030965 2-Demethylmenaquinone 8 + 0.0030965 5-Methyltetrahydrofolate + 0.0030965 acyl carrier protein + 0.025011 Peptidoglycan polymer (n subunits) + 0.0030965 Adenosylcobalamin + 0.42793 L-alanine + 0.0030965 S-Adenosyl-L-methionine + 0.2467 L-arginine + 0.20083 L-asparagine + 0.20083 L-aspartate + 40.1102 ATP + 0.0030965 calcium(2+) + 0.0030965 Chloride + 0.010648 cardiolipin (tetraoctadecanoyl, n-C18:0) + 0.010648 cardiolipin (14-methyl-hexadecanoyl, anteiso-C17) + 0.010648 cardiolipin (15-methyl-hexadecanoyl, iso-C17) + 0.0030965 Coenzyme A + 0.0030965 Co2+ + 0.025011 core oligosaccharide lipid A + 0.084104 CTP + 0.0030965 Cu2+ + 0.076146 L-cysteine + 0.019597 dATP + 0.012448 dCTP + 0.012448 dGTP + DNA replication + 0.02504 dTDP-L-rhamnose + 0.019597 dTTP + 0.0030965 Flavin adenine dinucleotide oxidized + 0.0030965 Fe2+ + 0.0030965 Fe3+ + 0.21909 L-glutamine + 0.21909 L-glutamate + 0.50987 Glycine + 0.0030965 Reduced glutathione + 0.13541 GTP + 35.5403 Water + 0.079264 L-histidine + 0.2418 L-isoleucine + 0.0030965 potassium + 0.02504 KDO(2)-lipid IV(A) with laurate + 0.37539 L-leucine + 0.28544 L-lysine + 0.1278 L-methionine + 0.0030965 magnesium + 0.0030965 Mn2+ + 0.0030965 Menaquinone 8 + 0.0030965 Nicotinamide adenine dinucleotide + 0.0030965 Nicotinamide adenine dinucleotide phosphate + 0.010648 phosphatidylethanolamine (dioctadecanoyl, n-C18:0) + 0.010648 Phosphatidylethanolamine (14-methyl-hexadecanoyl, anteiso-C17) + 0.010648 Phosphatidylethanolamine (15-methyl-hexadecanoyl, iso-C17) + 0.010648 Phosphatidylglycerol (dioctadecanoyl, n-C18:0) + 0.010648 Phosphatidylglycerol (14-methyl-hexadecanoyl, anteiso-C17) + 0.010648 Phosphatidylglycerol (15-methyl-hexadecanoyl, iso-C17) + 0.15452 L-phenylalanine + 0.0030965 Protoheme + 0.18435 L-proline + Protein biosynthesis + 0.0030965 Putrescine + 0.0030965 Pyridoxal 5-phosphate + 0.0030965 Ubiquinone-8 + 0.0030965 Riboflavin + RNA transcription + 0.17946 L-serine + 0.0030965 Siroheme + 0.0030965 sulfate + 0.0030965 Spermidine + 0.0030965 5,6,7,8-Tetrahydrofolate + 0.0030965 Thiamine diphosphate + 0.21107 L-threonine + 0.047202 L-tryptophan + 0.12068 L-tyrosine + 0.025011 Undecaprenyl diphosphate + 0.090832 UTP + 0.35223 L-valine + 0.0030965 Zinc => 0.025011 Peptidoglycan polymer (n-1 subunits) + 40 ADP + 0.0030965 apoprotein + Produced biomass + 0.0030965 Cobinamide + 0.0030965 5,6-Dimethylbenzimidazole + 40 proton + 39.9969 hydrogenphosphate + 0.48461 Diphosphate